Metabolic pathways - Xenorhabdus taiwanensis (part 3 of 4)
KEGG pathway xta01100
Organism: Xenorhabdus taiwanensis (Prokaryotes > Bacteria > Enterobacteria > Xenorhabdus)
Derived from the reference map by orthology, which does not show that the pathway is active here.
Only part of this genome's gene assignments is listed here.

CMP-KDO biosynthesis, ribulose-5P => CMP-KDO (module M00063, partly present):
(4) 3-Deoxy-D-manno-octulosonate <=> CMP-3-deoxy-D-manno-octulosonate. CTP + 3-Deoxy-D-manno-octulosonate <=> Diphosphate + CMP-3-deoxy-D-manno-octulosonate (R03351, EC 2.7.7.38). Catalysed by 3-deoxy-manno-octulosonate cytidylyltransferase (CMP-KDO synthetase): kdsB (TCT1_13000).

Proline biosynthesis, glutamate => proline (module M00015, partly present):
(1) L-Glutamate <=> L-Glutamyl 5-phosphate. ATP + L-Glutamate <=> ADP + L-Glutamyl 5-phosphate (R00239, EC 2.7.2.11). Catalysed by glutamate 5-kinase: proB (TCT1_10500).
(2) L-Glutamyl 5-phosphate <=> L-Glutamate 5-semialdehyde. L-Glutamate 5-semialdehyde + Orthophosphate + NADP+ <=> L-Glutamyl 5-phosphate + NADPH + H+ (R03313, EC 1.2.1.41). Catalysed by glutamate-5-semialdehyde dehydrogenase: proA (TCT1_10510).
(3) L-Glutamate 5-semialdehyde <=> (S)-1-Pyrroline-5-carboxylate. L-Glutamate 5-semialdehyde <=> (S)-1-Pyrroline-5-carboxylate + H2O (R03314). Non-enzymatic.
(4) (S)-1-Pyrroline-5-carboxylate <=> L-Proline. Reaction R01251.

Guanine ribonucleotide degradation, GMP => Urate (module M00959, partly present):
(1) GMP <=> Guanosine. GMP + H2O <=> Guanosine + Orthophosphate (R01227, EC 3.1.3.5). Catalysed by 5'/3'-nucleotidase: surE.
(2) Guanosine <=> Guanine. Guanosine + Orthophosphate <=> Guanine + alpha-D-Ribose 1-phosphate (R02147, EC 2.4.2.1). Catalysed by purine-nucleoside phosphorylase: deoD.
(3) Guanine <=> Xanthine. Reaction R01676.
(4) Xanthine <=> Urate. Reaction R02103 or R02107.

Further reactions:
* Acetyl-CoA <=> Malonyl-CoA. ATP + Acetyl-CoA + HCO3- <=> ADP + Orthophosphate + Malonyl-CoA (R00742, EC 6.4.1.2). Catalysed by acetyl-CoA carboxylase, biotin carboxylase subunit: accC (TCT1_03470); acetyl-CoA carboxylase carboxyl transferase subunit beta: accD (TCT1_24610).
* 3-Hydroxypropionyl-CoA <=> Propenoyl-CoA. 3-Hydroxypropionyl-CoA <=> Propenoyl-CoA + H2O (R03045, EC 4.2.1.17). Catalysed by 3-hydroxyacyl-CoA dehydrogenase / enoyl-CoA hydratase / 3-hydroxybutyryl-CoA epimerase / enoyl-CoA isomerase: fadB.
* Acetaldehyde <=> Acetyl-CoA. Acetaldehyde + CoA + NAD+ <=> Acetyl-CoA + NADH + H+ (R00228, EC 1.2.1.10). Catalysed by acetaldehyde dehydrogenase / alcohol dehydrogenase: adhE (TCT1_18590).
* 3-Oxo-OPC8-CoA <=> OPC6-CoA. OPC6-CoA + Acetyl-CoA <=> CoA + 3-Oxo-OPC8-CoA (R07891, EC 2.3.1.16). Catalysed by acetyl-CoA acyltransferase: fadI, fadA.
* 3-Oxo-OPC6-CoA <=> OPC4-CoA. OPC4-CoA + Acetyl-CoA <=> CoA + 3-Oxo-OPC6-CoA (R07895, EC 2.3.1.16). Catalysed by acetyl-CoA acyltransferase: fadI, fadA.
* 3-Oxo-OPC4-CoA <=> (+)-7-Isojasmonic acid CoA. (+)-7-Isojasmonic acid CoA + Acetyl-CoA <=> CoA + 3-Oxo-OPC4-CoA (R07899, EC 2.3.1.16). Catalysed by acetyl-CoA acyltransferase: fadI, fadA.
* 2-Oxoglutarate <=> L-Glutamate. L-Glutamate + NADP+ + H2O <=> 2-Oxoglutarate + Ammonia + NADPH + H+ (R00248, EC 1.4.1.13, 1.4.1.4). Catalysed by glutamate dehydrogenase (NADP+): gdhA (TCT1_00670); glutamate synthase (NADPH) large chain: gltB (TCT1_03940).
* D-Erythrose 4-phosphate + Glycerone phosphate <=> Sedoheptulose 1,7-bisphosphate. Sedoheptulose 1,7-bisphosphate <=> Glycerone phosphate + D-Erythrose 4-phosphate (R01829, EC 4.1.2.13). Catalysed by fructose-bisphosphate aldolase, class II: fbaA; fructose-bisphosphate aldolase, class I: fbaB.
* L-Methionine <=> S-Adenosyl-L-methionine. Orthophosphate + Diphosphate + S-Adenosyl-L-methionine <=> ATP + L-Methionine + H2O (R00177, EC 2.5.1.6). Catalysed by S-adenosylmethionine synthetase: metK (TCT1_28920).
* 5'-Methylthioadenosine <=> 5-Methylthio-D-ribose. 5'-Methylthioadenosine + H2O <=> Adenine + 5-Methylthio-D-ribose (R01401, EC 3.2.2.9). Catalysed by adenosylhomocysteine nucleosidase: mtnN (TCT1_29050).
* Cobalt-sirohydrochlorin <=> Cobalt-factor III. Cobalt-sirohydrochlorin + S-Adenosyl-L-methionine <=> Cobalt-factor III + S-Adenosyl-L-homocysteine (R05808, EC 2.1.1.151). Catalysed by precorrin-2/cobalt-factor-2 C20-methyltransferase: TCT1_27670.
* Cobalt-precorrin 5B <=> Cobalt-precorrin 6. Cobalt-precorrin 5B + S-Adenosyl-L-methionine <=> Cobalt-precorrin 6 + S-Adenosyl-L-homocysteine (R07773, EC 2.1.1.195). Catalysed by cobalt-precorrin-5B (C1)-methyltransferase: cbiD (TCT1_27750).
* Pyruvate <=> (S)-2-Acetolactate. (S)-2-Acetolactate + CO2 <=> 2 Pyruvate (R00226, EC 2.2.1.6). Catalysed by acetolactate synthase I/III small subunit: ilvN.
* (S)-2-Acetolactate <=> 3-Hydroxy-3-methyl-2-oxobutanoic acid (R05071, EC 1.1.1.86). Catalysed by ketol-acid reductoisomerase: ilvC.
* 3-Hydroxy-3-methyl-2-oxobutanoic acid => (R)-2,3-Dihydroxy-3-methylbutanoate. (R)-2,3-Dihydroxy-3-methylbutanoate + NADP+ <=> 3-Hydroxy-3-methyl-2-oxobutanoic acid + NADPH + H+ (R04440, EC 1.1.1.86). Catalysed by ketol-acid reductoisomerase: ilvC.
* (S)-2-Acetolactate => (R)-2,3-Dihydroxy-3-methylbutanoate. (R)-2,3-Dihydroxy-3-methylbutanoate + NADP+ <=> (S)-2-Acetolactate + NADPH + H+ (R04439, EC 1.1.1.86). Catalysed by ketol-acid reductoisomerase: ilvC.
* Precorrin 2 <=> Precorrin 3A. S-Adenosyl-L-methionine + Precorrin 2 <=> S-Adenosyl-L-homocysteine + Precorrin 3A + H+ (R03948, EC 2.1.1.130). Catalysed by precorrin-2/cobalt-factor-2 C20-methyltransferase: TCT1_27670.
* 5-Phospho-alpha-D-ribose 1-diphosphate <=> 1-(5-Phospho-D-ribosyl)-ATP. 1-(5-Phospho-D-ribosyl)-ATP + Diphosphate <=> ATP + 5-Phospho-alpha-D-ribose 1-diphosphate (R01071, EC 2.4.2.17). Catalysed by ATP phosphoribosyltransferase: hisG (TCT1_12520).
* D-erythro-1-(Imidazol-4-yl)glycerol 3-phosphate <=> 3-(Imidazol-4-yl)-2-oxopropyl phosphate. D-erythro-1-(Imidazol-4-yl)glycerol 3-phosphate <=> 3-(Imidazol-4-yl)-2-oxopropyl phosphate + H2O (R03457, EC 4.2.1.19). Catalysed by imidazoleglycerol-phosphate dehydratase / histidinol-phosphatase: hisB (TCT1_12500).
* L-Histidinol phosphate <=> L-Histidinol. L-Histidinol phosphate + H2O <=> L-Histidinol + Orthophosphate (R03013, EC 3.1.3.15). Catalysed by imidazoleglycerol-phosphate dehydratase / histidinol-phosphatase: hisB.
* Uridine <=> alpha-D-Ribose 1-phosphate. Uridine + Orthophosphate <=> Uracil + alpha-D-Ribose 1-phosphate (R01876, EC 2.4.2.3). Catalysed by uridine phosphorylase: udp (TCT1_29800).
* GTP <=> 2,5-Diamino-6-(5-phospho-D-ribosylamino)pyrimidin-4(3H)-one. GTP + 4 H2O <=> Formate + 2,5-Diamino-6-(5-phospho-D-ribosylamino)pyrimidin-4(3H)-one + 2 Orthophosphate (R00425, EC 3.5.4.25). Catalysed by GTP cyclohydrolase II: ribA (TCT1_18270).
* 5-Amino-6-(1-D-ribitylamino)uracil + L-3,4-Dihydroxybutan-2-one 4-phosphate <=> 6,7-Dimethyl-8-(D-ribityl)lumazine. 5-Amino-6-(1-D-ribitylamino)uracil + L-3,4-Dihydroxybutan-2-one 4-phosphate <=> 6,7-Dimethyl-8-(D-ribityl)lumazine + 2 H2O + Orthophosphate (R04457, EC 2.5.1.78). Catalysed by 6,7-dimethyl-8-ribityllumazine synthase: ribE (TCT1_06600).
* Adenylyl-[sulfur-carrier protein] <=> Thiocarboxy-[sulfur-carrier protein]. [Enzyme]-S-sulfanylcysteine + Adenylyl-[sulfur-carrier protein] + Reduced acceptor <=> AMP + Thiocarboxy-[sulfur-carrier protein] + [Enzyme]-cysteine + Acceptor (R07461, EC 2.8.1.4). Catalysed by tRNA uracil 4-sulfurtransferase: thiI (TCT1_06800).
* L-Tyrosine <=> Iminoglycine. L-Tyrosine + S-Adenosyl-L-methionine + Reduced acceptor <=> Iminoglycine + 4-Cresol + 5'-Deoxyadenosine + L-Methionine + Acceptor (R10246, EC 4.1.99.19). Catalysed by 2-iminoacetate synthase: thiH (TCT1_02840).
* Aminoimidazole ribotide <=> 4-Amino-2-methyl-5-(phosphooxymethyl)pyrimidine. Aminoimidazole ribotide + S-Adenosyl-L-methionine <=> 4-Amino-2-methyl-5-(phosphooxymethyl)pyrimidine + 5'-Deoxyadenosine + L-Methionine + Formate + CO (R03472, EC 4.1.99.17). Catalysed by phosphomethylpyrimidine synthase: thiC (TCT1_02890).
* Thiamin monophosphate <=> Thiamin diphosphate. ATP + Thiamin monophosphate <=> ADP + Thiamin diphosphate (R00617, EC 2.7.4.16). Catalysed by thiamine-monophosphate kinase: thiL (TCT1_06620).
* 5-Methoxy-2-methyl-3-(all-trans-polyprenyl)benzene-1,4-diol <=> 3-Demethylubiquinol. 5-Methoxy-2-methyl-3-(all-trans-polyprenyl)benzene-1,4-diol + Reduced acceptor + Oxygen <=> 3-Demethylubiquinol + Acceptor + H2O (R12067, EC 1.14.99.60). Catalysed by 3-demethoxyubiquinol 3-hydroxylase: ubiF (TCT1_11170).
* Phenylacetyl-CoA <=> 2-(1,2-Epoxy-1,2-dihydrophenyl)acetyl-CoA. Phenylacetyl-CoA + Oxygen + NADPH + H+ <=> 2-(1,2-Epoxy-1,2-dihydrophenyl)acetyl-CoA + H2O + NADP+ (R09838, EC 1.14.13.149). Catalysed by ring-1,2-phenylacetyl-CoA epoxidase subunit PaaA: paaA (TCT1_00880); ring-1,2-phenylacetyl-CoA epoxidase subunit PaaB: paaB (TCT1_00870).
* 5-Carboxy-2-pentenoyl-CoA <=> (3S)-3-Hydroxyadipyl-CoA. 5-Carboxy-2-pentenoyl-CoA + H2O <=> (3S)-3-Hydroxyadipyl-CoA (R06942, EC 4.2.1.17). Catalysed by 3-hydroxyacyl-CoA dehydrogenase / enoyl-CoA hydratase / 3-hydroxybutyryl-CoA epimerase / enoyl-CoA isomerase: fadB.
* (3S)-3-Hydroxyadipyl-CoA <=> 3-Oxoadipyl-CoA. (3S)-3-Hydroxyadipyl-CoA + NAD+ <=> 3-Oxoadipyl-CoA + NADH + H+ (R06941, EC 1.1.1.35). Catalysed by 3-hydroxyacyl-CoA dehydrogenase / enoyl-CoA hydratase / 3-hydroxybutyryl-CoA epimerase / enoyl-CoA isomerase: fadB.
* 3-Oxoadipyl-CoA <=> Succinyl-CoA. Succinyl-CoA + Acetyl-CoA <=> CoA + 3-Oxoadipyl-CoA (R00829, EC 2.3.1.16). Catalysed by acetyl-CoA acyltransferase: fadI, fadA.
* 3,4-Dihydroxy-L-phenylalanine <=> 4,5-seco-Dopa. 3,4-Dihydroxy-L-phenylalanine + Oxygen <=> 4,5-seco-Dopa (R08836, EC 1.13.11.-). Catalysed by 4,5-DOPA dioxygenase extradiol: ygiD (TCT1_32000).
* Nicotinate D-ribonucleotide <=> Deamino-NAD+. ATP + Nicotinate D-ribonucleotide <=> Diphosphate + Deamino-NAD+ (R03005, EC 2.7.7.1). Catalysed by HTH-type transcriptional regulator, transcriptional repressor of NAD biosynthesis genes: nadR (TCT1_06120).
* 2-C-Methyl-D-erythritol 2,4-cyclodiphosphate <=> 1-Hydroxy-2-methyl-2-butenyl 4-diphosphate. 2-C-Methyl-D-erythritol 2,4-cyclodiphosphate + 2 Reduced ferredoxin <=> 1-Hydroxy-2-methyl-2-butenyl 4-diphosphate + H2O + 2 Oxidized ferredoxin (R08689, EC 1.17.7.1). Catalysed by (E)-4-hydroxy-3-methylbut-2-enyl-diphosphate synthase: ispG (TCT1_23080).
* 2-C-Methyl-D-erythritol 2,4-cyclodiphosphate <=> 1-Hydroxy-2-methyl-2-butenyl 4-diphosphate. 1-Hydroxy-2-methyl-2-butenyl 4-diphosphate + H2O + Oxidized flavodoxin <=> 2-C-Methyl-D-erythritol 2,4-cyclodiphosphate + Reduced flavodoxin (R10859, EC 1.17.7.3). Catalysed by (E)-4-hydroxy-3-methylbut-2-enyl-diphosphate synthase: ispG.
* Pyruvate <=> L-Alanine. L-Alanine + 2-Oxoglutarate <=> Pyruvate + L-Glutamate (R00258, EC 2.6.1.2). Catalysed by alanine-synthesizing transaminase: alaA (TCT1_24920).
* Anthraniloyl-CoA <=> 2-Methylquinolin-4-ol. Anthraniloyl-CoA + 2 Malonyl-CoA <=> 2-Methylquinolin-4-ol + 3 CO2 + 3 CoA (R12049, EC 2.3.1.-). Catalysed by acyl carrier protein: acpP (TCT1_21830).
* Pantetheine 4'-phosphate <=> Dephospho-CoA. ATP + Pantetheine 4'-phosphate <=> Diphosphate + Dephospho-CoA (R03035, EC 2.7.7.3). Catalysed by pantetheine-phosphate adenylyltransferase: coaD (TCT1_35670).
* 2-Dehydro-3-deoxy-D-arabino-heptonate 7-phosphate <=> 3-Dehydroquinate. 2-Dehydro-3-deoxy-D-arabino-heptonate 7-phosphate <=> 3-Dehydroquinate + Orthophosphate (R03083, EC 4.2.3.4). Catalysed by 3-dehydroquinate synthase: TCT1_08320.
* 3-Dehydroquinate <=> 3-Dehydroshikimate. 3-Dehydroquinate <=> 3-Dehydroshikimate + H2O (R03084, EC 4.2.1.10). Catalysed by 3-dehydroquinate dehydratase II: aroQ (TCT1_03490).
* Shikimate <=> Shikimate 3-phosphate. ATP + Shikimate <=> ADP + Shikimate 3-phosphate (R02412, EC 2.7.1.71). Catalysed by shikimate kinase: aroK (TCT1_00480).
* Acetate <=> Acetyl-CoA. ATP + Acetate + CoA <=> AMP + Diphosphate + Acetyl-CoA (R00235, EC 6.2.1.1). Catalysed by acetyl-CoA synthetase: acs (TCT1_00390).
* 10-Formyltetrahydrofolate <=> 5,10-Methenyltetrahydrofolate. 5,10-Methenyltetrahydrofolate + H2O <=> 10-Formyltetrahydrofolate + H+ (R01655, EC 3.5.4.9). Catalysed by methylenetetrahydrofolate dehydrogenase (NADP+) / methenyltetrahydrofolate cyclohydrolase: folD (TCT1_07560).
* 5,10-Methenyltetrahydrofolate <=> 5,10-Methylenetetrahydrofolate. 5,10-Methylenetetrahydrofolate + NADP+ <=> 5,10-Methenyltetrahydrofolate + NADPH (R01220, EC 1.5.1.5). Catalysed by methylenetetrahydrofolate dehydrogenase (NADP+) / methenyltetrahydrofolate cyclohydrolase: folD.
* 5,10-Methylenetetrahydrofolate <=> 5-Methyltetrahydrofolate. 5-Methyltetrahydrofolate + NAD+ <=> 5,10-Methylenetetrahydrofolate + NADH + H+ (R07168, EC 1.5.1.54). Catalysed by methylenetetrahydrofolate reductase (NADH): metF (TCT1_34900).
* L-Histidine <=> Urocanate. L-Histidine <=> Urocanate + Ammonia (R01168, EC 4.3.1.3). Catalysed by histidine ammonia-lyase: hutH (TCT1_24390).
* Urocanate <=> 4-Imidazolone-5-propanoate. 4-Imidazolone-5-propanoate <=> Urocanate + H2O (R02914, EC 4.2.1.49). Catalysed by urocanate hydratase: hutU (TCT1_24380).
* 8-Amino-7-oxononanoate <=> 7,8-Diaminononanoate. S-Adenosyl-L-methionine + 8-Amino-7-oxononanoate <=> S-Adenosyl-4-methylthio-2-oxobutanoate + 7,8-Diaminononanoate (R03231, EC 2.6.1.62). Catalysed by adenosylmethionine---8-amino-7-oxononanoate aminotransferase: bioA (TCT1_11830).
* Dethiobiotin <=> Biotin. Dethiobiotin + Sulfur donor + 2 S-Adenosyl-L-methionine + 2 e- + 2 H+ <=> Biotin + 2 L-Methionine + 2 5'-Deoxyadenosine (R01078, EC 2.8.1.6). Catalysed by biotin synthase: bioB (TCT1_11840).
* UDP-L-Ara4O <=> UDP-L-Ara4N. UDP-L-Ara4O + L-Glutamate <=> UDP-L-Ara4N + 2-Oxoglutarate (R07659, EC 2.6.1.87). Catalysed by UDP-4-amino-4-deoxy-L-arabinose-oxoglutarate aminotransferase: arnB (TCT1_19790).
* UDP-L-Ara4FN <=> Undecaprenyl phosphate alpha-L-Ara4FN. UDP-L-Ara4FN + di-trans,poly-cis-Undecaprenyl phosphate <=> Undecaprenyl phosphate alpha-L-Ara4FN + UDP (R07661, EC 2.4.2.53). Catalysed by undecaprenyl-phosphate 4-deoxy-4-formamido-L-arabinose transferase: arnC (TCT1_19780).
* S-Adenosyl-L-homocysteine <=> S-Ribosyl-L-homocysteine. S-Adenosyl-L-homocysteine + H2O <=> S-Ribosyl-L-homocysteine + Adenine (R00194, EC 3.2.2.9). Catalysed by adenosylhomocysteine nucleosidase: mtnN.
* L-Cystathionine <=> L-Cysteine. L-Cystathionine + H2O <=> L-Cysteine + Ammonia + 2-Oxobutanoate (R01001, EC 4.4.1.1). Catalysed by cystathionine gamma-lyase: TCT1_28800.
* 7,8-Dihydroneopterin 3'-triphosphate <=> 6-Pyruvoyltetrahydropterin. 7,8-Dihydroneopterin 3'-triphosphate <=> 6-Pyruvoyltetrahydropterin + Triphosphate (R04286, EC 4.2.3.12). Catalysed by 6-pyruvoyltetrahydropterin/6-carboxytetrahydropterin synthase: queD.
* L-Serine <=> O-Acetyl-L-serine. L-Serine + Acetyl-CoA <=> O-Acetyl-L-serine + CoA (R00586, EC 2.3.1.30). Catalysed by serine O-acetyltransferase: cysE_1 (TCT1_35470).
* (2R)-3-Sulfolactate <=> 3-Sulfopyruvate. (2R)-3-Sulfolactate + NAD+ <=> 3-Sulfopyruvate + NADH + H+ (R07136, EC 1.1.1.37). Catalysed by malate dehydrogenase: mdh.
* L-Tyrosine <=> 3-(4-Hydroxyphenyl)pyruvate. L-Tyrosine + 2-Oxoglutarate <=> 3-(4-Hydroxyphenyl)pyruvate + L-Glutamate (R00734, EC 2.6.1.1). Catalysed by aspartate aminotransferase: TCT1_13100.
* Pantothenate <=> D-4'-Phosphopantothenate. ATP + Pantothenate <=> ADP + D-4'-Phosphopantothenate (R03018, EC 2.7.1.33). Catalysed by type I pantothenate kinase: coaA (TCT1_34750).
* Reduced FMN <=> FMN. Reduced FMN + NAD+ <=> FMN + NADH + H+ (R05705, EC 1.5.1.36, 1.5.1.41). Catalysed by flavin reductase (NADH): hpaC (TCT1_07980); NAD(P)H-flavin reductase: fre (TCT1_29670).
* 3,4-Dihydroxyphenylacetate <=> 2-Hydroxy-5-carboxymethylmuconate semialdehyde. 3,4-Dihydroxyphenylacetate + Oxygen <=> 2-Hydroxy-5-carboxymethylmuconate semialdehyde (R03303, EC 1.13.11.15). Catalysed by 3,4-dihydroxyphenylacetate 2,3-dioxygenase: hpaD (TCT1_08070).
* 2-Hydroxy-5-carboxymethylmuconate semialdehyde <=> 5-Carboxymethyl-2-hydroxymuconate. 2-Hydroxy-5-carboxymethylmuconate semialdehyde + NAD+ + H2O <=> 5-Carboxymethyl-2-hydroxymuconate + NADH + H+ (R04418, EC 1.2.1.60). Catalysed by 5-carboxymethyl-2-hydroxymuconic-semialdehyde dehydrogenase: hpaE (TCT1_08080).
* L-Arginine <=> N2-Succinyl-L-arginine. Succinyl-CoA + L-Arginine <=> CoA + N2-Succinyl-L-arginine (R00832, EC 2.3.1.109). Catalysed by arginine N-succinyltransferase: astA (TCT1_24780).
* GTP <=> (8S)-3',8-Cyclo-7,8-dihydroguanosine 5'-triphosphate. GTP + S-Adenosyl-L-methionine + Reduced acceptor <=> (8S)-3',8-Cyclo-7,8-dihydroguanosine 5'-triphosphate + 5'-Deoxyadenosine + L-Methionine + Acceptor (R09394, EC 4.1.99.22). Catalysed by GTP 3',8-cyclase: moaA (TCT1_11920).
* (8S)-3',8-Cyclo-7,8-dihydroguanosine 5'-triphosphate <=> Precursor Z. (8S)-3',8-Cyclo-7,8-dihydroguanosine 5'-triphosphate + H2O <=> Precursor Z + Diphosphate (R11372, EC 4.6.1.17). Catalysed by cyclic pyranopterin monophosphate synthase: moaC (TCT1_11930).
* L-Serine <=> Pyruvate. L-Serine <=> Pyruvate + Ammonia (R00220, EC 4.3.1.19). Catalysed by threonine dehydratase: ilvA.
* dTDP-glucose <=> dTDP-4-oxo-6-deoxy-D-glucose. dTDP-glucose <=> dTDP-4-oxo-6-deoxy-D-glucose + H2O (R06513, EC 4.2.1.46). Catalysed by dTDP-glucose 4,6-dehydratase: rffG (TCT1_34090), rfbB (TCT1_35240).
* 1D-myo-Inositol 3-phosphate <=> myo-Inositol. 1D-myo-Inositol 3-phosphate + H2O <=> myo-Inositol + Orthophosphate (R01187, EC 3.1.3.25). Catalysed by myo-inositol-1(or 4)-monophosphatase: suhB (TCT1_23270).
* Sulfate <=> Adenylyl sulfate. ATP + Sulfate <=> Diphosphate + Adenylyl sulfate (R00529, EC 2.7.7.4). Catalysed by sulfate adenylyltransferase subunit 1: cysN (TCT1_29510); sulfate adenylyltransferase subunit 2: cysD (TCT1_29520).
* Sulfite <=> Hydrogen sulfide. Hydrogen sulfide + 3 NADP+ + 3 H2O <=> Sulfite + 3 NADPH + 3 H+ (R00858, EC 1.8.1.2). Catalysed by sulfite reductase (NADPH) hemoprotein beta-component: cysI (TCT1_29550).
* D-erythro-3-Methylmalate <=> 2-Oxobutanoate. 2-Oxobutanoate + CO2 + NADH + H+ <=> D-erythro-3-Methylmalate + NAD+ (R00994, EC 1.1.1.85). Catalysed by 3-isopropylmalate dehydrogenase: leuB (TCT1_28770).
* UDP-alpha-D-galactose <=> UDP-glucose. UDP-glucose <=> UDP-alpha-D-galactose (R00291, EC 5.1.3.2). Catalysed by UDP-glucose 4-epimerase: galE (TCT1_28870).
* sn-Glycerol 3-phosphate <=> 1-Acyl-sn-glycerol 3-phosphate. sn-Glycerol 3-phosphate + Acyl-CoA <=> 1-Acyl-sn-glycerol 3-phosphate + CoA (R00851, EC 2.3.1.15). Catalysed by glycerol-3-phosphate O-acyltransferase: plsB (TCT1_30720).
* Sedoheptulose 7-phosphate <=> D-glycero-alpha-D-manno-Heptose 7-phosphate (R09769, EC 5.3.1.28). Catalysed by D-sedoheptulose 7-phosphate isomerase: lpcA.
* O-Phospho-L-serine <=> L-Serine. O-Phospho-L-serine + H2O <=> L-Serine + Orthophosphate (R00582, EC 3.1.3.3). Catalysed by phosphoserine phosphatase: serB (TCT1_06140).
* Phenylpyruvate <=> L-Phenylalanine. L-Phenylalanine + 2-Oxoglutarate <=> Phenylpyruvate + L-Glutamate (R00694, EC 2.6.1.1). Catalysed by aspartate aminotransferase: TCT1_13100.
* alpha-D-Glucose 6-phosphate <=> D-Glucose 1-phosphate. D-Glucose 1-phosphate <=> alpha-D-Glucose 6-phosphate (R00959, EC 5.4.2.2). Catalysed by phosphoglucomutase: pgm (TCT1_11390).
* (2R,3S)-3-Isopropylmalate <=> (2S)-2-Isopropyl-3-oxosuccinate. (2R,3S)-3-Isopropylmalate + NAD+ <=> (2S)-2-Isopropyl-3-oxosuccinate + NADH + H+ (R04426, EC 1.1.1.85). Catalysed by 3-isopropylmalate dehydrogenase: leuB.
* CDP-diacylglycerol <=> Phosphatidylserine. CDP-diacylglycerol + L-Serine <=> CMP + Phosphatidylserine (R01800, EC 2.7.8.8). Catalysed by CDP-diacylglycerol---serine O-phosphatidyltransferase: pssA (TCT1_10780).
* Choline <=> Betaine aldehyde. Choline + Acceptor <=> Betaine aldehyde + Reduced acceptor (R01025, EC 1.1.99.1). Catalysed by choline dehydrogenase: betA (TCT1_10360).
* Starch <=> D-Glucose 1-phosphate. Starch + Orthophosphate <=> Amylose + D-Glucose 1-phosphate (R02111, EC 2.4.1.1). Catalysed by 4-alpha-glucanotransferase: malQ (TCT1_02760).
* D-Glucose 1-phosphate <=> D-Glucose 6-phosphate (R08639, EC 5.4.2.2). Catalysed by phosphoglucomutase: pgm.
* Hexadecanoic acid <=> Palmitoyl-CoA. ATP + Hexadecanoic acid + CoA <=> AMP + Palmitoyl-CoA + Diphosphate (R01280, EC 6.2.1.3). Catalysed by long-chain-fatty-acid---CoA ligase: fadD (TCT1_16940).
* Ubiquinone + NADH + H+ => Ubiquinol + NAD+. Ubiquinone + NADH + H+ + 4 H+ <=> Ubiquinol + NAD+ + 4 H+ (R11945, EC 7.1.1.2). Catalysed by NADH-quinone oxidoreductase subunit B: nuoB (TCT1_24950); NADH-quinone oxidoreductase subunit E: nuoE (TCT1_24970); NADH-quinone oxidoreductase subunit F: nuoF (TCT1_24980); NADH-quinone oxidoreductase subunit H: nuoH (TCT1_25000); NADH-quinone oxidoreductase subunit I: nuoI (TCT1_25010); NADH-quinone oxidoreductase subunit J: nuoJ (TCT1_25020); NADH-quinone oxidoreductase subunit K: nuoK (TCT1_25030); NADH-quinone oxidoreductase subunit L: nuoL (TCT1_25040); NADH-quinone oxidoreductase subunit M: nuoM (TCT1_25050); NADH-quinone oxidoreductase subunit N: nuoN (TCT1_25060).
* D-Ribose 5-phosphate <=> 5-Phospho-alpha-D-ribose 1-diphosphate. ATP + D-Ribose 5-phosphate <=> AMP + 5-Phospho-alpha-D-ribose 1-diphosphate (R01049, EC 2.7.6.1). Catalysed by ribose-phosphate pyrophosphokinase: prs (TCT1_16230).
* 2-Oxoadipate <=> Glutaryl-CoA. 2-Oxoadipate + CoA + NAD+ <=> Glutaryl-CoA + CO2 + NADH + H+ (R01933, EC 1.2.1.-). Catalysed by dihydrolipoyl dehydrogenase: lpdA; 2-oxoglutarate dehydrogenase E2 component (dihydrolipoamide succinyltransferase): odhB.
* Malonyl-[acyl-carrier protein] + Hexadecanoyl-[acp] <=> 3-Oxostearoyl-[acp]. Hexadecanoyl-[acp] + Malonyl-[acyl-carrier protein] <=> 3-Oxostearoyl-[acp] + Acyl-carrier protein + CO2 (R07762, EC 2.3.1.41). Catalysed by 3-oxoacyl-[acyl-carrier-protein] synthase I: fabB.
* (2E)-Octadecenoyl-[acp] <=> Octadecanoyl-[acyl-carrier protein]. (2E)-Octadecenoyl-[acp] + NADH + H+ <=> Octadecanoyl-[acyl-carrier protein] + NAD+ (R07765, EC 1.3.1.9). Catalysed by enoyl-[acyl-carrier protein] reductase I: fabI.
* Retinol <=> Retinal. Retinol + NAD+ <=> Retinal + NADH + H+ (R02124, EC 1.1.1.1). Catalysed by S-(hydroxymethyl)glutathione dehydrogenase / alcohol dehydrogenase: frmA (TCT1_15800).
* CoA <=> Acyl-carrier protein. CoA + Apo-[acyl-carrier protein] <=> Adenosine 3',5'-bisphosphate + Acyl-carrier protein (R01625, EC 2.7.8.7). Catalysed by holo-[acyl-carrier protein] synthase: acpS (TCT1_23510).
* Acyl-carrier protein <=> Pantetheine 4'-phosphate. Acyl-carrier protein + H2O <=> Pantetheine 4'-phosphate + Apo-[acyl-carrier protein] (R01623, EC 3.1.4.14). Catalysed by [acyl-carrier-protein] phosphodiesterase: TCT1_05840.
* Pantetheine 4'-phosphate <=> Dephospho-CoA. Dephospho-CoA + H2O <=> Pantetheine 4'-phosphate + AMP (R03036, EC 3.6.1.9). Catalysed by nucleoside triphosphate diphosphatase: mazG (TCT1_29000).
* (S)-3-Hydroxybutanoyl-CoA <=> (R)-3-Hydroxybutanoyl-CoA (R03276, EC 5.1.2.3). Catalysed by 3-hydroxyacyl-CoA dehydrogenase / enoyl-CoA hydratase / 3-hydroxybutyryl-CoA epimerase / enoyl-CoA isomerase: fadB.
* Propanoyl-CoA <=> Propanoyl phosphate. Propanoyl-CoA + Orthophosphate <=> Propanoyl phosphate + CoA (R00921, EC 2.3.1.8). Catalysed by phosphate acetyltransferase: pta.
* Propanoyl-CoA <=> 2-Methylacetoacetyl-CoA. Propanoyl-CoA + Acetyl-CoA <=> CoA + 2-Methylacetoacetyl-CoA (R00927, EC 2.3.1.16). Catalysed by acetyl-CoA acyltransferase: fadI, fadA.
* Fumarate <=> L-Aspartate. L-Aspartate <=> Fumarate + Ammonia (R00490, EC 4.3.1.1). Catalysed by aspartate ammonia-lyase: aspA (TCT1_05290).
* L-Glutamate <=> L-Glutamine. L-Glutamine + H2O <=> L-Glutamate + Ammonia (R00256, EC 3.5.1.2, 6.3.5.5). Catalysed by glutaminase: glsB (TCT1_09950); carbamoyl-phosphate synthase large subunit: carB; carbamoyl-phosphate synthase small subunit: carA.
* 2-Oxoglutarate <=> L-Glutamate. 2 L-Glutamate + NADP+ <=> L-Glutamine + 2-Oxoglutarate + NADPH + H+ (R00114, EC 1.4.1.13). Catalysed by glutamate synthase (NADPH) large chain: gltB.
* L-Glutamate <=> (S)-1-Pyrroline-5-carboxylate. (S)-1-Pyrroline-5-carboxylate + NAD+ + 2 H2O <=> L-Glutamate + NADH + H+ (R00707, EC 1.2.1.88). Catalysed by RHH-type transcriptional regulator, proline utilization regulon repressor / proline dehydrogenase / delta 1-pyrroline-5-carboxylate dehydrogenase: putA.
* (4R)-4-Hydroxy-2-oxoglutarate <=> L-erythro-4-Hydroxyglutamate. L-erythro-4-Hydroxyglutamate + 2-Oxoglutarate <=> (4R)-4-Hydroxy-2-oxoglutarate + L-Glutamate (R05052, EC 2.6.1.1). Catalysed by aspartate aminotransferase: TCT1_13100.
* L-erythro-4-Hydroxyglutamate <=> L-1-Pyrroline-3-hydroxy-5-carboxylate. L-1-Pyrroline-3-hydroxy-5-carboxylate + NAD+ + 2 H2O <=> L-erythro-4-Hydroxyglutamate + NADH + H+ (R04444, EC 1.2.1.88). Catalysed by RHH-type transcriptional regulator, proline utilization regulon repressor / proline dehydrogenase / delta 1-pyrroline-5-carboxylate dehydrogenase: putA.
* L-erythro-4-Hydroxyglutamate <=> L-1-Pyrroline-3-hydroxy-5-carboxylate. L-1-Pyrroline-3-hydroxy-5-carboxylate + NADP+ + 2 H2O <=> L-erythro-4-Hydroxyglutamate + NADPH + H+ (R04445, EC 1.2.1.88). Catalysed by RHH-type transcriptional regulator, proline utilization regulon repressor / proline dehydrogenase / delta 1-pyrroline-5-carboxylate dehydrogenase: putA.
* L-erythro-4-Hydroxyglutamate <=> L-4-Hydroxyglutamate semialdehyde. L-erythro-4-Hydroxyglutamate + NADH + H+ <=> L-4-Hydroxyglutamate semialdehyde + NAD+ + H2O (R05051, EC 1.2.1.88). Catalysed by RHH-type transcriptional regulator, proline utilization regulon repressor / proline dehydrogenase / delta 1-pyrroline-5-carboxylate dehydrogenase: putA.
* Glycine <=> L-2-Amino-3-oxobutanoic acid. Acetyl-CoA + Glycine <=> CoA + L-2-Amino-3-oxobutanoic acid (R00371, EC 2.3.1.29). Catalysed by glycine C-acetyltransferase: kbl (TCT1_35540).
* Pyruvate <=> (S)-Lactate. (S)-Lactate + 2 Ferricytochrome c <=> Pyruvate + 2 Ferrocytochrome c + 2 H+ (R00196, EC 1.1.2.3). Catalysed by L-lactate dehydrogenase (cytochrome): lldD (TCT1_20210).
* Acetate <=> Acetyl adenylate. ATP + Acetate <=> Diphosphate + Acetyl adenylate (R00316, EC 6.2.1.1). Catalysed by acetyl-CoA synthetase: acs.
* Acetyl adenylate <=> Acetyl-CoA. Acetyl adenylate + CoA <=> AMP + Acetyl-CoA (R00236, EC 6.2.1.1). Catalysed by acetyl-CoA synthetase: acs.
* Pyruvate <=> Acetyl-CoA. Pyruvate + CoA + NAD+ <=> Acetyl-CoA + CO2 + NADH + H+ (R00209, EC 1.2.1.104). Catalysed by pyruvate dehydrogenase E1 component: aceE (TCT1_28270); dihydrolipoyl dehydrogenase: lpdA; pyruvate dehydrogenase E2 component (dihydrolipoyllysine-residue acetyltransferase): aceF (TCT1_28260).
* Pyruvate <=> Acetyl-CoA. Acetyl-CoA + Formate <=> CoA + Pyruvate (R00212, EC 2.3.1.54). Catalysed by formate C-acetyltransferase: pflB (TCT1_12860).
* Pyruvate <=> L-Cysteine. L-Cysteine + H2O <=> Hydrogen sulfide + Pyruvate + Ammonia (R00782, EC 4.4.1.1, 4.4.1.13). Catalysed by cystathionine gamma-lyase: TCT1_28800; cysteine-S-conjugate beta-lyase: metC.
* L-Cystine <=> Thiocysteine. L-Cystine + H2O <=> Pyruvate + Ammonia + Thiocysteine (R02408, EC 4.4.1.1, 4.4.1.13). Catalysed by cystathionine gamma-lyase: TCT1_28800; cysteine-S-conjugate beta-lyase: metC.
* L-Cysteate <=> 3-Sulfopyruvate. L-Cysteate + 2-Oxoglutarate <=> 3-Sulfopyruvate + L-Glutamate (R02433, EC 2.6.1.1). Catalysed by aspartate aminotransferase: TCT1_13100.
* 3-Sulfinylpyruvate <=> 3-Sulfino-L-alanine. 3-Sulfino-L-alanine + 2-Oxoglutarate <=> 3-Sulfinylpyruvate + L-Glutamate (R02619, EC 2.6.1.1). Catalysed by aspartate aminotransferase: TCT1_13100.
* L-Cysteine + [Enzyme]-cysteine <=> [Enzyme]-S-sulfanylcysteine. [Enzyme]-cysteine + L-Cysteine <=> [Enzyme]-S-sulfanylcysteine + L-Alanine (R07460, EC 2.8.1.7). Catalysed by cysteine desulfurase: iscS (TCT1_23240).
* Mercaptopyruvate <=> L-Cysteine. L-Cysteine + 2-Oxoglutarate <=> Mercaptopyruvate + Glutamate (R00896, EC 2.6.1.1). Catalysed by aspartate aminotransferase: TCT1_13100.
* Phosphoenolpyruvate <=> Pyruvate. Nucleoside triphosphate + Pyruvate <=> NDP + Phosphoenolpyruvate (R02320, EC 2.7.1.40). Catalysed by pyruvate kinase: pyk, pykF.
* 2-Oxoglutarate <=> Succinyl-CoA. 2-Oxoglutarate + CoA + NAD+ <=> Succinyl-CoA + CO2 + NADH + H+ (R08549, EC 1.2.1.105). Catalysed by 2-oxoglutarate dehydrogenase E1 component: sucA; dihydrolipoyl dehydrogenase: lpdA; 2-oxoglutarate dehydrogenase E2 component (dihydrolipoamide succinyltransferase): odhB.
* D-Glutamate <=> D-Glutamine. D-Glutamine + H2O <=> D-Glutamate + Ammonia (R01579, EC 3.5.1.2). Catalysed by glutaminase: glsB.
* 2-Methylprop-2-enoyl-CoA <=> (S)-3-Hydroxyisobutyryl-CoA. 2-Methylprop-2-enoyl-CoA + H2O <=> (S)-3-Hydroxyisobutyryl-CoA (R04224, EC 4.2.1.17). Catalysed by 3-hydroxyacyl-CoA dehydrogenase / enoyl-CoA hydratase / 3-hydroxybutyryl-CoA epimerase / enoyl-CoA isomerase: fadB.
* 4-Hydroxyphenylacetate <=> 3,4-Dihydroxyphenylacetate. 4-Hydroxyphenylacetate + Oxygen + NADH + H+ <=> 3,4-Dihydroxyphenylacetate + NAD+ + H2O (R02698, EC 1.14.14.9). Catalysed by flavin reductase (NADH): hpaC.
* Itaconate <=> Itaconyl-CoA. ATP + Itaconate + CoA <=> ADP + Orthophosphate + Itaconyl-CoA (R02404, EC 6.2.1.5). Catalysed by succinyl-CoA synthetase alpha subunit: sucD; succinyl-CoA synthetase beta subunit: sucC.
* GTP <=> GMP. GTP + H2O <=> GMP + Diphosphate (R00426, EC 3.6.1.9). Catalysed by nucleoside triphosphate diphosphatase: mazG.
* GTP <=> Guanosine 3'-diphosphate 5'-triphosphate. ATP + GTP <=> AMP + Guanosine 3'-diphosphate 5'-triphosphate (R00429, EC 2.7.6.5). Catalysed by GTP pyrophosphokinase: relA (TCT1_29010); GTP diphosphokinase / guanosine-3',5'-bis(diphosphate) 3'-diphosphatase: spoT (TCT1_01500).
* Guanosine 3',5'-bis(diphosphate) <=> GDP. Guanosine 3',5'-bis(diphosphate) + H2O <=> GDP + Diphosphate (R00336, EC 3.1.7.2). Catalysed by GTP diphosphokinase / guanosine-3',5'-bis(diphosphate) 3'-diphosphatase: spoT.
* GDP <=> GTP. GTP + Pyruvate <=> GDP + Phosphoenolpyruvate (R00430, EC 2.7.1.40). Catalysed by pyruvate kinase: pyk, pykF.
* Guanine <=> GMP. GMP + Diphosphate <=> Guanine + 5-Phospho-alpha-D-ribose 1-diphosphate (R01229, EC 2.4.2.22, 2.4.2.8). Catalysed by hypoxanthine phosphoribosyltransferase: hpt (TCT1_29230); xanthine phosphoribosyltransferase: gpt (TCT1_10470).
* Xanthine <=> Xanthosine 5'-phosphate. Xanthosine 5'-phosphate + Diphosphate <=> Xanthine + 5-Phospho-alpha-D-ribose 1-diphosphate (R02142, EC 2.4.2.22, 2.4.2.8). Catalysed by hypoxanthine phosphoribosyltransferase: hpt; xanthine phosphoribosyltransferase: gpt.
* Xanthosine 5'-phosphate <=> Xanthosine. Xanthosine 5'-phosphate + H2O <=> Xanthosine + Orthophosphate (R02719, EC 3.1.3.5). Catalysed by 5'/3'-nucleotidase: surE.
* Xanthosine <=> Xanthine. Xanthosine + Orthophosphate <=> Xanthine + alpha-D-Ribose 1-phosphate (R02297, EC 2.4.2.1). Catalysed by purine-nucleoside phosphorylase: deoD.
* Deoxyguanosine <=> dGMP. dGMP + H2O <=> Deoxyguanosine + Orthophosphate (R01968, EC 3.1.3.5, 3.1.3.89). Catalysed by 5'/3'-nucleotidase: surE; 5'-deoxynucleotidase: yfbR_1 (TCT1_24910).
* Deoxyguanosine <=> Guanine. Deoxyguanosine + Orthophosphate <=> Guanine + 2-Deoxy-D-ribose 1-phosphate (R01969, EC 2.4.2.1). Catalysed by purine-nucleoside phosphorylase: deoD.
